One subsystem of GCA_003697165.2 (dienerlab/2026_strain_course), a genome-scale metabolic model of an organism or community that the file does not name: 13 reactions and 7 genes.

1. Adenosine:phosphate alpha-D-ribosyltransferase, EC 2.4.2.1
   Phosphate + Adenosine <=> Adenine + Ribose 1-phosphate  (cytosol)
   Genes: CP033092_2_1230 or CP033092_2_1396 or CP033092_2_3788
   KEGG R01561; MetaNetX MNXR103343

2. Deoxyadenosine:orthophosphate ribosyltransferase, EC 2.4.2.1
   Phosphate + Deoxyadenosine <=> Adenine + deoxyribose-1-phosphate  (cytosol)
   Genes: CP033092_2_1230 or CP033092_2_1396 or CP033092_2_3788
   KEGG R02557; MetaNetX MNXR103344

3. Deoxyguanosine:orthophosphate ribosyltransferase, EC 2.4.2.2, 2.4.2.4
   Phosphate + Deoxyguanosine <=> Guanine + deoxyribose-1-phosphate  (cytosol)
   Genes: CP033092_2_1230 or CP033092_2_1396 or CP033092_2_3788 or CP033092_2_3790
   KEGG R01969; MetaNetX MNXR103346

4. GMP:diphosphate 5-phospho-alpha-D-ribosyltransferase, EC 2.4.2.7
   PRPP + Guanine => PPi + H+ + GMP  (cytosol)
   Genes: CP033092_2_3332 or CP033092_2_3514 or CP033092_2_3643
   KEGG R01229; MetaNetX MNXR100409

5. guanosine:phosphate alpha-D-ribosyltransferase, EC 2.4.2.1
   Phosphate + Guanosine <=> Ribose 1-phosphate + Guanine  (cytosol)
   Genes: CP033092_2_1230 or CP033092_2_1396 or CP033092_2_3788
   KEGG R02147; MetaNetX MNXR103345

6. inosine:phosphate alpha-D-ribosyltransferase, EC 2.4.2.1
   Phosphate + Inosine <=> Ribose 1-phosphate + HYXN  (cytosol)
   Genes: CP033092_2_1230 or CP033092_2_1396 or CP033092_2_3788
   KEGG R01863; MetaNetX MNXR103347

7. Deoxyinosine:orthophosphate ribosyltransferase, EC 2.4.2.2, 2.4.2.4
   Phosphate + Deoxyinosine <=> HYXN + deoxyribose-1-phosphate  (cytosol)
   Genes: CP033092_2_1230 or CP033092_2_1396 or CP033092_2_3788 or CP033092_2_3790
   KEGG R02748; MetaNetX MNXR103348

8. deoxyuridine:orthophosphate 2-deoxy-D-ribosyltransferase, EC 2.4.2.2, 2.4.2.4
   Phosphate + Deoxyuridine <=> Uracil + deoxyribose-1-phosphate  (cytosol)
   Genes: CP033092_2_1230 or CP033092_2_1396 or CP033092_2_3788 or CP033092_2_3790
   KEGG R02484; MetaNetX MNXR97818

9. purine-nucleoside:phosphate ribosyltransferase, EC 2.4.2.1
   Phosphate + Nebularine <=> Ribose 1-phosphate + Purine  (cytosol)
   Genes: CP033092_2_1230 or CP033092_2_1396 or CP033092_2_3788
   KEGG R08368; MetaNetX MNXR103350

10. N-Ribosylnicotinamide:orthophosphate ribosyltransferase, EC 2.4.2.1
   Phosphate + N-Ribosylnicotinamide => H+ + Ribose 1-phosphate + Nicotinamide  (cytosol)
   Genes: CP033092_2_1230 or CP033092_2_1396 or CP033092_2_3788
   KEGG R02294; MetaNetX MNXR103048

11. Nicotinate D-ribonucleoside:orthophosphate ribosyltransferase, EC 2.4.2.1
   Phosphate + Nicotinate D-ribonucleoside => H+ + Ribose 1-phosphate + Niacin  (cytosol)
   Genes: CP033092_2_1230 or CP033092_2_1396 or CP033092_2_3788
   KEGG R02295; MetaNetX MNXR102011

12. Xanthosine:orthophosphate ribosyltransferase, EC 2.4.2.1
   Phosphate + Xanthosine => Ribose 1-phosphate + XAN  (cytosol)
   Genes: CP033092_2_1230 or CP033092_2_1396 or CP033092_2_3788
   KEGG R02297; MetaNetX MNXR103349

13. XMP:pyrophosphate phosphoribosyltransferase, EC 2.4.2.8
   PRPP + XAN => PPi + H+ + XMP  (cytosol)
   Genes: CP033092_2_3514 or CP033092_2_3643
   KEGG R02142; MetaNetX MNXR105243

Genes: CP033092_2_3332, CP033092_2_3514, CP033092_2_3643, CP033092_2_1230, CP033092_2_1396, CP033092_2_3788, CP033092_2_3790

Subsystem: xanthine and xanthosine salvage